Glycerolipid metabolism in Limosilactobacillus reuteri
Subsystem of Lreu_LR11 (Lactobacillus_reuteri_MM41A_GEM), a genome-scale metabolic model of Limosilactobacillus reuteri. It holds 3 reactions and 9 genes.
The model file names no subsystems; reactions are grouped by the subsystem or pathway that their identifiers have in BiGG, VMH, KEGG or MetaCyc, so a group may be only a fragment of its pathway.

1. alcohol dehydrogenase (D-glyceraldehyde to glycerol, NADP) (ALCD19y), EC 1.1.1.2, 1.1.1.21, 1.1.1.372
   D-Glyceraldehyde + H+ + Nicotinamide adenine dinucleotide phosphate - reduced <=> Glycerol + Nicotinamide adenine dinucleotide phosphate  (cytosol)
   Genes: DKZ30_08825

2. glycerol dehydratase (GLYCDH), EC 4.2.1.30
   Glycerol [cytosol] <=> 3_Hydroxypropanal [default] + H2O [cytosol]
   Genes: DKZ30_02890 or DKZ30_02870 or DKZ30_02910 or DKZ30_02885 or DKZ30_02905 or DKZ30_02895 or DKZ30_02900

3. aldehyde dehydrogenase (D-glyceraldehyde, NAD) (GLYALDDr), EC 1.2.1.3
   D-Glyceraldehyde + H2O + Nicotinamide adenine dinucleotide => (R)-Glycerate + 2 H+ + Nicotinamide adenine dinucleotide - reduced  (cytosol)
   Genes: DKZ30_03175

Genes: DKZ30_08825, DKZ30_03175, DKZ30_02890, DKZ30_02870, DKZ30_02910, DKZ30_02885, DKZ30_02905, DKZ30_02895, DKZ30_02900